Mycolic acid biosynthesis - Salmonella enterica subsp. enterica serovar Gallinarum/pullorum RKS5078
KEGG pathway sel00074
Organism: Salmonella enterica subsp. enterica serovar Gallinarum/pullorum RKS5078 (Prokaryotes > Bacteria > Enterobacteria > Salmonella)
Projected from a reference pathway through KEGG orthologs, so not all of it need apply to this organism.
Class: Metabolism > Lipid metabolism

Mycolic acids are alpha-alkyl, beta-hydroxy long-chain fatty acids, which are essential components of the cell walls of mycobacteria and related bacteria such as Nocardia and Rhodococcus. The structures of mycolic acids are composed of a meromycolic chain and an alpha-branch. Functional groups and carbon chain lengths vary depending on the genus, species and strain levels of bacteria. Corynebacteria also synthesize mycolic acids, called corynomycolic acids, which are shorter and less modified than mycobacterial mycolic acids. In mycobacteria, the biosynthetic pathway starts with de novo synthesis and elongation of fatty acids by FAS I and FAS II, respectively. FAS II products undergo further elongation, desaturation and modification to produce meromycolic acids, while carboxylation of very-long-chain acyl-CoA further elongated by FAS I yields carboxyacyl-CoA (alpha-branch). Mycolic beta-ketoester formed by condensation of the activated meromycolic chain and the carboxylated acyl chain, upon reduction, leads to the mature mycolate, TMM (trehalose monomycolate). Mycolyltransferase (Ag85) then catalyzes the transfer of a mycolate from TMM to the cell wall arabinogalactan and to other TMMs to form mAGP and TDM (trehalose dimycolate), respectively.

[Reactions]
* Malonyl-CoA + Acyl-carrier protein => Malonyl-[acyl-carrier protein]. Malonyl-CoA + Acyl-carrier protein <=> CoA + Malonyl-[acyl-carrier protein] (R01626, EC 2.3.1.39). Catalysed by [acyl-carrier-protein] S-malonyltransferase: fabD (SPUL_0995).
* Apo-[acyl-carrier protein] => Acyl-carrier protein. CoA + Apo-[acyl-carrier protein] <=> Adenosine 3',5'-bisphosphate + Acyl-carrier protein (R01625, EC 2.7.8.7). Catalysed by holo-[acyl-carrier protein] synthase: acpS (SPUL_0296); enterobactin synthetase component D / holo-[acyl-carrier protein] synthase: entD (SPUL_2383).

[Compounds on the reference map, across all species]
Acetyl-CoA; D-Glucose; Malonyl-CoA; Acyl-carrier protein; alpha,alpha-Trehalose; Malonyl-[acyl-carrier protein]; Long-chain acyl-CoA; Apo-[acyl-carrier protein]; Long-chain acyl-[acyl-carrier protein]; Very-long-chain acyl-CoA; Glucose monomycolate; Very-long-chain alpha-carboxyacyl-CoA; Long-chain 3-oxoacyl-[acyl-carrier protein]; Long-chain (3R)-3-hydroxyacyl-[acyl-carrier protein]; Long-chain trans-2-enoyl-[acyl-carrier protein]; Very-long-chain acyl-[acyl-carrier protein]; Very-long-chain 3-oxoacyl-[acyl-carrier protein]; Very-long-chain (3R)-3-hydroxyacyl-[acyl-carrier protein]; Very-long-chain trans-2-enoyl-[acyl-carrier protein]; Ultra-long-chain mono-unsaturated acyl-[acyl-carrier protein]; Ultra-long-chain mono-unsaturated 3-oxo-fatty acyl-[acyl-carrier protein]; Ultra-long-chain mono-unsaturated (3R)-3-hydroxyacyl-[acyl-carrier protein]; Ultra-long-chain mono-unsaturated trans-2-enoyl-[acyl-carrier protein]; Ultra-long-chain di-unsaturated acyl-[acyl-carrier protein]; Ultra-long-chain di-unsaturated 3-oxo-fatty acyl-[acyl-carrier protein]; Ultra-long-chain di-unsaturated (3R)-3-hydroxyacyl-[acyl-carrier protein]; Ultra-long-chain di-unsaturated trans-2-enoyl-[acyl-carrier protein]; Meromycolic acid; Meromycoloyl-[acp Pks13]; Trehalose mycolic-beta-ketoester; Trehalose monomycolate; Trehalose dimycolate; Mycolic acid; mAGP

[Related pathways]
* Fatty acid biosynthesis; Starch and sucrose metabolism
